One subsystem of AGORA 1.03 Delftia acidovorans SPH-1, a genome-scale metabolic model of Delftia acidovorans SPH-1: 3 reactions and 3 genes.

reaction | equation | compartment | EC | gene rule | PMID
salicylate,NADH:oxygen oxidoreductase | 4-Hydroxymethylsalicylate + 2 proton + Nicotinamide adenine dinucleotide - reduced + O2 <-> 4-Hydroxymethylcatechol + carbon dioxide + Water + Nicotinamide adenine dinucleotide | cytosol | - | g.1274.peg.469 or g.1274.peg.2512 or g.1274.peg.3711 | -
salicylate,NADH:oxygen oxidoreductase | 2 proton + m-Cresotic acid + Nicotinamide adenine dinucleotide - reduced + O2 -> 4-Methylcatechol + carbon dioxide + Water + Nicotinamide adenine dinucleotide | cytosol | - | g.1274.peg.3711 or g.1274.peg.469 or g.1274.peg.2512 | -
salicylate,NADH:oxygen oxidoreductase | 3-Methylsalicylate + 2 proton + Nicotinamide adenine dinucleotide - reduced + O2 -> 3-Methylcatechol + carbon dioxide + Water + Nicotinamide adenine dinucleotide | cytosol | - | g.1274.peg.469 or g.1274.peg.2512 or g.1274.peg.3711 | -

Subsystem: Naphthalene degradation